Lysine degradation - Pseudomonas putida H8234
KEGG pathway pput00310
Organism: Pseudomonas putida H8234 (Prokaryotes > Bacteria > other Gammaproteobacteria > Pseudomonas)
Projected from a reference pathway through KEGG orthologs, so not all of it need apply to this organism.
Class: Metabolism > Amino acid metabolism

Lysine degradation, bacteria, L-lysine => glutarate => succinate/acetyl-CoA (module M00957, complete in this genome)
(1) L-Lysine => 5-Aminopentanamide. L-Lysine + Oxygen <=> 5-Aminopentanamide + CO2 + H2O (R00449, EC 1.13.12.2). Catalysed by lysine 2-monooxygenase: L483_01950.
(2) 5-Aminopentanamide => 5-Aminopentanoate. 5-Aminopentanamide + H2O <=> 5-Aminopentanoate + Ammonia (R02273, EC 3.5.1.30). Catalysed by 5-aminopentanamidase: L483_01945.
(3) 5-Aminopentanoate <=> 5-Oxopentanoate. 5-Aminopentanoate + 2-Oxoglutarate <=> 5-Oxopentanoate + L-Glutamate (R02274, EC 2.6.1.48). Catalysed by 5-aminovalerate/4-aminobutyrate aminotransferase: L483_00805.
(4) 5-Oxopentanoate <=> Glutarate. 5-Oxopentanoate + NAD+ + H2O <=> Glutarate + NADH + H+ (R02401, EC 1.2.1.20). Catalysed by succinate-semialdehyde dehydrogenase / glutarate-semialdehyde dehydrogenase: gabD (L483_00800), gabD (L483_19505).
(5) Glutarate + 2-Oxoglutarate => (S)-2-Hydroxyglutarate + Succinate. Glutarate + 2-Oxoglutarate + Oxygen <=> (S)-2-Hydroxyglutarate + Succinate + CO2 (R12216, EC 1.14.11.64). Catalysed by glutarate dioxygenase: L483_12730.
(6) (S)-2-Hydroxyglutarate => 2-Oxoglutarate. (S)-2-Hydroxyglutarate + Quinone <=> 2-Oxoglutarate + Hydroquinone (R12217, EC 1.1.5.13). Catalysed by (S)-2-hydroxyglutarate dehydrogenase: L483_12735.
(7) From the product of step 4: Glutarate => Glutaryl-CoA. Glutarate + Succinyl-CoA <=> Glutaryl-CoA + Succinate (R13035, EC 2.8.3.-). Catalysed by glutaryl-CoA transferase: L483_00450.
(8) Glutaryl-CoA => Crotonoyl-CoA. Glutaryl-CoA + Electron-transferring flavoprotein <=> Crotonoyl-CoA + Reduced electron-transferring flavoprotein + CO2 (R02488, EC 1.3.8.6). Catalysed by glutaryl-CoA dehydrogenase: L483_00445.
(9) Crotonoyl-CoA => (S)-3-Hydroxybutanoyl-CoA. (S)-3-Hydroxybutanoyl-CoA <=> Crotonoyl-CoA + H2O (R03026, EC 4.2.1.17). Catalysed by enoyl-CoA hydratase: L483_08885, L483_14115, L483_17245; 3-hydroxyacyl-CoA dehydrogenase / enoyl-CoA hydratase / 3-hydroxybutyryl-CoA epimerase / enoyl-CoA isomerase: fadB (L483_07920).
(10) (S)-3-Hydroxybutanoyl-CoA <=> Acetoacetyl-CoA. (S)-3-Hydroxybutanoyl-CoA + NAD+ <=> Acetoacetyl-CoA + NADH + H+ (R01975, EC 1.1.1.35). Catalysed by 3-hydroxyacyl-CoA dehydrogenase / enoyl-CoA hydratase / 3-hydroxybutyryl-CoA epimerase / enoyl-CoA isomerase: fadB.
(11) Acetoacetyl-CoA => Acetyl-CoA. 2 Acetyl-CoA <=> CoA + Acetoacetyl-CoA (R00238, EC 2.3.1.9). Catalysed by acetyl-CoA C-acetyltransferase: L483_03045, L483_08875, L483_19645, L483_20040, L483_27675.

Lysine degradation, bacteria, L-lysine => D-lysine => succinate (module M00960, complete in this genome)
(1) L-Lysine <=> D-Lysine (R00460, EC 5.1.1.10). Catalysed by amino-acid racemase: L483_19370.
(2) D-Lysine <=> 6-Amino-2-oxohexanoate (R13034). Catalysed by D-lysine oxidase: L483_18845.
(3) 6-Amino-2-oxohexanoate => Delta1-Piperideine-2-carboxylate. 6-Amino-2-oxohexanoate <=> Delta1-Piperideine-2-carboxylate + H2O (R04175). Non-enzymatic.
(4) Delta1-Piperideine-2-carboxylate => L-Pipecolate. L-Pipecolate + NADP+ <=> Delta1-Piperideine-2-carboxylate + NADPH + H+ (R02203, EC 1.5.1.21). Catalysed by delta1-piperideine-2-carboxylate reductase: L483_18820.
(5) L-Pipecolate => (S)-2,3,4,5-Tetrahydropyridine-2-carboxylate. (S)-2,3,4,5-Tetrahydropyridine-2-carboxylate <=> L-Pipecolate (R08414). Catalysed by L-pipecolate oxidase: L483_31445.
(6) (S)-2,3,4,5-Tetrahydropyridine-2-carboxylate => L-2-Aminoadipate 6-semialdehyde. Reaction R02317. No gene is listed for this step.
(7) L-2-Aminoadipate 6-semialdehyde <=> L-2-Aminoadipate (R13037). Catalysed by L-aminoadipate-semialdehyde dehydrogenase: L483_31450.
(8) L-2-Aminoadipate <=> 2-Oxoadipate. L-2-Aminoadipate + 2-Oxoglutarate <=> 2-Oxoadipate + L-Glutamate (R01939, EC 2.6.1.39). Catalysed by 2-aminoadipate transaminase: L483_22885.
(9) 2-Oxoadipate => (R)-2-Hydroxyglutarate. 2-Oxoadipate + Oxygen <=> (R)-2-Hydroxyglutarate + CO2 (R13011, EC 1.13.11.93). Catalysed by 2-oxoadipate dioxygenase/decarboxylase: L483_31460.
(10) (R)-2-Hydroxyglutarate <=> 2-Oxoglutarate (R13036, EC 1.1.-.-). Catalysed by (R)-2-hydroxyglutarate dehydrogenase: L483_24555.
(11) 2-Oxoglutarate => Succinate. Reaction R12216 (L483_12730), as in step 5 of module M00957.

Further reactions
* [Dihydrolipoyllysine-residue succinyltransferase] S-glutaryldihydrolipoyllysine => Glutaryl-CoA. Glutaryl-CoA + Enzyme N6-(dihydrolipoyl)lysine <=> CoA + [Dihydrolipoyllysine-residue succinyltransferase] S-glutaryldihydrolipoyllysine (R02571, EC 2.3.1.61). Catalysed by 2-oxoglutarate dehydrogenase E2 component (dihydrolipoamide succinyltransferase): L483_23275.
* Enzyme N6-(dihydrolipoyl)lysine => Enzyme N6-(lipoyl)lysine. Enzyme N6-(dihydrolipoyl)lysine + NAD+ <=> Enzyme N6-(lipoyl)lysine + NADH + H+ (R07618, EC 1.8.1.4). Catalysed by dihydrolipoyl dehydrogenase: L483_16705, L483_23270, L483_24365, L483_31975.
* 5-Aminopentanal => 5-Aminopentanoate. 5-Aminopentanal + NAD+ + H2O <=> 5-Aminopentanoate + NADH + H+ (R12215, EC 1.2.1.19). Catalysed by aminobutyraldehyde dehydrogenase: L483_05275.
* L-Hydroxylysine => 5-Phosphooxy-L-lysine. GTP + L-Hydroxylysine <=> GDP + 5-Phosphooxy-L-lysine (R03378, EC 2.7.1.81). Catalysed by hydroxylysine kinase: L483_16525.
* 4-Trimethylammoniobutanal => 4-Trimethylammoniobutanoate. 4-Trimethylammoniobutanal + NAD+ + H2O <=> 4-Trimethylammoniobutanoate + NADH + H+ (R03283, EC 1.2.1.3). Catalysed by aldehyde dehydrogenase (NAD+): L483_19360.

Other genes on the map
* gabD (L483_11455): succinate-semialdehyde dehdyrogenase [K28635; EC 1.2.1.97]

Modules complete in this genome
* Lysine degradation, bacteria, L-lysine => glutarate => succinate/acetyl-CoA (M00957)
* Lysine degradation, bacteria, L-lysine => D-lysine => succinate (M00960)
